Cardiolipin Biosynthesis CL(14:0/22:6(4Z,7Z,10Z,13Z,16Z,19Z)/16:0/22:6(4Z,7Z,10Z,13Z,16Z,19Z)) (SMP0299386)

Organism: Mus musculus
Category: Metabolite Pathway / Metabolic

Summary
Cardiolipin (CL) is an important component of the inner mitochondrial membrane where it constitutes about 20% of the total lipid composition. It is essential for the optimal function of numerous enzymes that are involved in mitochondrial energy metabolism (Wikipedia). Cardiolipin biosynthesis occurs mainly in the mitochondria, but there also exists an alternative synthesis route for CDP-diacylglycerol that takes place in the endoplasmic reticulum. This second route may supplement this pathway. All membrane-localized enzymes are coloured dark green in the image. First, dihydroxyacetone phosphate (or glycerone phosphate) from glycolysis is used by the cytosolic enzyme glycerol-3-phosphate dehydrogenase [NAD(+)] to synthesize sn-glycerol 3-phosphate. Second, the mitochondrial outer membrane enzyme glycerol-3-phosphate acyltransferase esterifies an acyl-group to the sn-1 position of sn-glycerol 3-phosphate to form 1-acyl-sn-glycerol 3-phosphate (lysophosphatidic acid or LPA). Third, the enzyme 1-acyl-sn-glycerol-3-phosphate acyltransferase converts LPA into phosphatidic acid (PA or 1,2-diacyl-sn-glycerol 3-phosphate) by esterifying an acyl-group to the sn-2 position of the glycerol backbone. PA is then transferred to the inner mitochondrial membrane to continue cardiolipin synthesis. Fourth, magnesium-dependent phosphatidate cytidylyltransferase catalyzes the conversion of PA into CDP-diacylglycerol. Fifth, CDP-diacylglycerol--glycerol-3-phosphate 3-phosphatidyltransferase synthesizes phosphatidylglycerophosphate (PGP). Sixth, phosphatidylglycerophosphatase and protein-tyrosine phosphatase dephosphorylates PGP to form phosphatidylglycerol (PG). Last, cardiolipin synthase catalyzes the synthesis of cardiolipin by transferring a phosphatidyl group from a second CDP-diacylglycerol to PG. It requires a divalent metal cation cofactor.

References
PMID 3027100, PMID 3755721, PMID 3015943, PMID 1721057, PMID 16682971, PMID 16141072